SRR9220190.asm1 (Gibbons-Lab/2021_microbiome_course_data): Cell Envelope Biosynthesis
Organism: an organism or community that the file does not name
40 reactions and 26 genes.
The model file names no subsystems; reactions are grouped by the subsystem or pathway that their identifiers have in BiGG, VMH, KEGG or MetaCyc, so a group may be only a fragment of its pathway.

1. 3-hydroxyacyl-[acyl-carrier-protein] dehydratase (n-C8:0), EC 2.3.1.-, 2.3.1.85, 2.3.1.86, 4.2.1.58, 4.2.1.59, 4.2.1.61
   (R)-3-Hydroxyoctanoyl-[acyl-carrier protein] → H2O + Trans-Oct-2-enoyl-[acyl-carrier protein]  (cytosol)
   Genes: k141_511_40

2. Enoyl-[acyl-carrier-protein] reductase (NADH) (n-C8:0), EC 2.3.1.-
   H+ + NADH + Trans-Oct-2-enoyl-[acyl-carrier protein] → NAD+ + Octanoyl-ACP (n-C8:0ACP)  (cytosol)
   Genes: k141_80_7

3. Fatty-acyl-ACP hydrolase, EC 3.1.2.21
   H2O + Octanoyl-ACP (n-C8:0ACP) → Acyl carrier protein + H+ + Octanoate (n-C8:0)  (cytosol)

4. Acyl-[acyl-carrier-protein] synthetase  (n-C14:1), EC 6.2.1.20
   Acyl carrier protein + ATP + Tetradecenoate (n-C14:1) → AMP + Diphosphate + Cis-tetradec-7-enoyl-[acyl-carrier protein] (n-C14:1)  (cytosol)
   Genes: k141_814_40

5. Fatty-acyl-ACP hydrolase, EC 3.1.2.14
   H2O + Cis-tetradec-7-enoyl-[acyl-carrier protein] (n-C14:1) → Acyl carrier protein + H+ + Tetradecenoate (n-C14:1)  (cytosol)
   Genes: k141_693_11

6. Acyl-[acyl-carrier-protein] synthetase  (n-C16:1)
   Acyl carrier protein + ATP + Hexadecenoate (n-C16:1) → AMP + Cis-hexadec-9-enoyl-[acyl-carrier protein] (n-C16:1) + Diphosphate  (cytosol)
   Genes: k141_814_40

7. Fatty-acyl-ACP hydrolase, EC 3.1.2.14
   H2O + Cis-hexadec-9-enoyl-[acyl-carrier protein] (n-C16:1) → Acyl carrier protein + H+ + Hexadecenoate (n-C16:1)  (cytosol)
   Genes: k141_693_11

8. Acyl-[acyl-carrier-protein] synthetase  (n-C12:0), EC 6.2.1.
   Acyl carrier protein + ATP + Dodecanoate (n-C12:0) → AMP + Dodecanoyl-ACP (n-C12:0ACP) + Diphosphate  (cytosol)
   Genes: k141_814_40

9. Fatty-acyl-ACP hydrolase, EC 3.1.2.21
   Dodecanoyl-ACP (n-C12:0ACP) + H2O → Acyl carrier protein + Dodecanoate (n-C12:0) + H+  (cytosol)
   Genes: k141_693_11

10. Acyl-[acyl-carrier-protein] synthetase  (n-C8:0), EC 6.2.1.
   Acyl carrier protein + ATP + Octanoate (n-C8:0) → AMP + Octanoyl-ACP (n-C8:0ACP) + Diphosphate  (cytosol)
   Genes: k141_814_40

11. Enoyl-[acyl-carrier-protein] reductase (NADPH) (n-C8:0), EC 2.3.1.86
   H+ + NADPH + Trans-Oct-2-enoyl-[acyl-carrier protein] → NADP+ + Octanoyl-ACP (n-C8:0ACP)  (cytosol)
   Genes: k141_80_7

12. D-alanine-D-alanine ligase (reversible), EC 6.3.2.4
   2 D-Alanine + ATP ⇌ ADP + D-Alanyl-D-alanine + H+ + Phosphate  (cytosol)
   Genes: k141_351_55

13. UDP-N-acetylmuramoyl-L-alanyl-D-glutamyl-meso-2,6-diaminopimeloyl-D-alanyl-D-alanine synthetase, EC 6.3.2.10
   D-Alanyl-D-alanine + ATP + UDP-N-acetylmuramoyl-L-alanyl-D-gamma-glutamyl-meso-2,6-diaminopimelate → ADP + H+ + Phosphate + UDP-N-acetylmuramoyl-L-alanyl-D-glutamyl-meso-2,6-diaminopimeloyl-D-alanyl-D-alanine  (cytosol)
   Genes: k141_351_56

14. Phospho-N-acetylmuramoyl-pentapeptide-transferase (meso-2,6-diaminopimelate), EC 2.7.8.13
   Undecaprenyl phosphate + UDP-N-acetylmuramoyl-L-alanyl-D-glutamyl-meso-2,6-diaminopimeloyl-D-alanyl-D-alanine → Undecaprenyl-diphospho-N-acetylmuramoyl-L-alanyl-D-glutamyl-meso-2,6-diaminopimeloyl-D-alanyl-D-alanine + UMP  (cytosol)
   Genes: k141_7_12

15. UDP-N-acetylglucosamine-N-acetylmuramyl-(pentapeptide)pyrophosphoryl-undecaprenol N-acetylglucosamine transferase, EC 2.4.1.227
   UDP-N-acetyl-D-glucosamine + Undecaprenyl-diphospho-N-acetylmuramoyl-L-alanyl-D-glutamyl-meso-2,6-diaminopimeloyl-D-alanyl-D-alanine → H+ + Undecaprenyl-diphospho-N-acetylmuramoyl-(N-acetylglucosamine)-L-ala-D-glu-meso-2,6-diaminopimeloyl-D-ala-D-ala + UDP  (cytosol)
   Genes: k141_7_10

16. Fatty-acid-CoA thioesterase (dodecanoate), EC 3.1.2.2
   Dodecanoyl-CoA (n-C12:0CoA) + H2O → CoA + Dodecanoate (n-C12:0) + H+  (cytosol)

17. Fatty-acid-CoA thioesterase (tetradecanoate), EC 3.1.2.2
   H2O + Tetradecanoyl-CoA (n-C14:0CoA) → CoA + H+ + Tetradecanoate (n-C14:0)  (cytosol)

18. Fatty-acid-CoA thioesterase (hexadecanoate), EC 3.1.2.2, 3.1.2.22
   H2O + Palmitoyl-CoA (n-C16:0CoA) → CoA + H+ + Hexadecanoate (n-C16:0)  (cytosol)

19. Fatty-acid-CoA thioesterase (octadecanoate), EC 3.1.2.2
   H2O + Stearoyl-CoA (n-C18:0CoA) → CoA + H+ + Octadecanoate (n-C18:0)  (cytosol)

20. Fatty-acid-CoA thioesterase (octadecenoate)
   H2O + Octadecenoyl-CoA (n-C18:1CoA) → CoA + H+ + Octadecenoate (n-C18:1)  (cytosol)

21. Fatty-acid-CoA ligase (tetradecenoate transport via vectoral Co-A coupling)
   ATP [cytosol] + CoA [cytosol] + H+ [periplasm] + Tetradecenoate (n-C14:1) [periplasm] → AMP [cytosol] + H+ [cytosol] + Diphosphate [cytosol] + Tetradecenoyl-CoA (n-C14:1CoA) [cytosol]

22. Fatty-acid-CoA thioesterase (tetradecenoate)
   H2O + Tetradecenoyl-CoA (n-C14:1CoA) → CoA + H+ + Tetradecenoate (n-C14:1)  (cytosol)

23. Fatty-acid-CoA ligase (hexadecenoate transport via vectoral Co-A coupling)
   ATP [cytosol] + CoA [cytosol] + H+ [periplasm] + Hexadecenoate (n-C16:1) [periplasm] → AMP [cytosol] + H+ [cytosol] + Hexadecenoyl-CoA (n-C16:1CoA) [cytosol] + Diphosphate [cytosol]

24. Fatty-acid-CoA thioesterase (hexadecenoate)
   H2O + Hexadecenoyl-CoA (n-C16:1CoA) → CoA + H+ + Hexadecenoate (n-C16:1)  (cytosol)

25. Glucosamine-1-phosphate N-acetyltransferase, EC 2.3.1.157, 2.3.1.4
   Acetyl-CoA + D-Glucosamine 1-phosphate → N-Acetyl-D-glucosamine 1-phosphate + CoA + H+  (cytosol)
   Genes: k141_325_25

26. UDP-N-acetylglucosamine diphosphorylase, EC 2.7.7.23
   N-Acetyl-D-glucosamine 1-phosphate + H+ + UTP → Diphosphate + UDP-N-acetyl-D-glucosamine  (cytosol)
   Genes: k141_325_25

27. UDP-N-acetylglucosamine 1-carboxyvinyltransferase, EC 2.5.1.7
   Phosphoenolpyruvate + UDP-N-acetyl-D-glucosamine → Phosphate + UDP-N-acetyl-3-O-(1-carboxyvinyl)-D-glucosamine  (cytosol)
   Genes: k141_729_2 or k141_858_21

28. UDP-N-acetylenolpyruvoylglucosamine reductase, EC 1.3.1.98
   H+ + NADPH + UDP-N-acetyl-3-O-(1-carboxyvinyl)-D-glucosamine → NADP+ + UDP-N-acetylmuramate  (cytosol)
   Genes: k141_486_13

29. UDP-N-acetylmuramoyl-L-alanine synthetase, EC 6.3.2.8
   L-Alanine + ATP + UDP-N-acetylmuramate → ADP + H+ + Phosphate + UDP-N-acetylmuramoyl-L-alanine  (cytosol)
   Genes: k141_565_42

30. UDP-N-acetylmuramoyl-L-alanyl-D-glutamate synthetase, EC 6.3.2.9
   ATP + D-Glutamate + UDP-N-acetylmuramoyl-L-alanine → ADP + H+ + Phosphate + UDP-N-acetylmuramoyl-L-alanyl-D-glutamate  (cytosol)
   Genes: k141_7_11

31. UDP-N-acetylmuramoyl-L-alanyl-D-glutamyl-meso-2,6-diaminopimelate synthetase, EC 6.3.2.13
   Meso-2,6-Diaminoheptanedioate + ATP + UDP-N-acetylmuramoyl-L-alanyl-D-glutamate → ADP + H+ + Phosphate + UDP-N-acetylmuramoyl-L-alanyl-D-gamma-glutamyl-meso-2,6-diaminopimelate  (cytosol)
   Genes: k141_351_56 or k141_7_11 or k141_81_43

32. UTP-glucose-1-phosphate uridylyltransferase (irreversible), EC 2.7.7.64, 2.7.7.9
   D-Glucose 1-phosphate + H+ + UTP → Diphosphate + UDPglucose  (cytosol)
   Genes: k141_717_50 or k141_729_35 or k141_729_87 or (k141_729_35 and k141_729_87)

33. Glutamine-fructose-6-phosphate transaminase, EC 2.6.1.16
   D-Fructose 6-phosphate + L-Glutamine → D-Glucosamine 6-phosphate + L-Glutamate  (cytosol)
   Genes: k141_463_13 or k141_485_2

34. Phosphoglucosamine mutase, EC 5.4.2.10
   D-Glucosamine 1-phosphate ⇌ D-Glucosamine 6-phosphate  (cytosol)
   Genes: k141_20_4 or k141_283_30

35. Glutamate racemase, EC 5.1.1.3
   D-Glutamate ⇌ L-Glutamate  (cytosol)
   Genes: k141_80_13

36. Mannose-1-phosphate guanylyltransferase (GDP), EC 2.7.7.22
   GDP + H+ + D-Mannose 1-phosphate → GDP-D-mannose + Phosphate  (cytosol)
   Genes: k141_717_50

37. GDP-mannose mannosyl hydrolase
   GDP-D-mannose + H2O → GDP + H+ + D-Mannose  (cytosol)

38. Myo-inositol 1-phosphatase, EC 3.1.3.25
   H2O + 1D-myo-Inositol 1-phosphate → Myo-Inositol + Phosphate  (cytosol)
   Genes: k141_688_50

39. Undecaprenyl-diphosphatase
   H2O + Undecaprenyl diphosphate → H+ + Phosphate + Undecaprenyl phosphate  (cytosol)
   Genes: k141_306_11 or k141_688_26

40. Undecaprenyl-diphosphatase (periplasm)
   H2O + Undecaprenyl diphosphate → H+ + Phosphate + Undecaprenyl phosphate  (extracellular space)
   Genes: k141_688_26

Genes: k141_511_40, k141_814_40, k141_351_55, k141_80_7, k141_693_11, k141_325_25, k141_717_50, k141_729_35, k141_729_87, k141_463_13, k141_485_2, k141_80_13, k141_688_50, k141_7_12, k141_20_4, k141_283_30, k141_351_56, k141_7_11, k141_81_43, k141_729_2, k141_858_21, k141_7_10, k141_565_42, k141_486_13, k141_306_11, k141_688_26